Transport reactions in Homo sapiens (part 12 of 21)
Subsystem of blankName (saracardoso/Metabolic_Models), a genome-scale metabolic model of Homo sapiens. It holds 4034 reactions and 586 genes.

reaction | equation | compartment | EC | gene rule | PMID
MAR08843 | myo-inositol-hexakisphosphate [cytosol] → myo-inositol-hexakisphosphate [nucleus] | several | - | - | - Closed in the default model.
MAR08844 | 1D-myo-inositol-bisdiphosphate-tetrakisphosphate [cytosol] → 1D-myo-inositol-bisdiphosphate-tetrakisphosphate [nucleus] | several | - | - | - Closed in the default model.
MAR08845 | triphosphate [cytosol] ⇌ triphosphate [nucleus] | several | - | - | -
MAR08909 | IDP [cytosol] → IDP [nucleus] | several | - | - | - Closed in the default model.
MAR09673 | tetrahydrobiopterin [nucleus] ⇌ tetrahydrobiopterin [cytosol] | several | - | - | -
MAR10489: Transport of 5,6,7,8-Tetrahydrobiopterin | tetrahydrobiopterin [cytosol] ⇌ tetrahydrobiopterin [extracellular] | several | - | - | 24870542
MAR09674 | 1,2-diacylglycerol-LD-TAG pool [nucleus] → 1,2-diacylglycerol-LD-TAG pool [cytosol] | several | - | - | - Closed in the default model.
MAR00142: Diacylglycerol Transport | 1,2-diacylglycerol-LD-TAG pool [extracellular] ⇌ 1,2-diacylglycerol-LD-TAG pool [cytosol] | several | 2.7.1.107 | - | -
MAR00791 | D-galactosyl-N-acylsphingosine [cytosol] ⇌ D-galactosyl-N-acylsphingosine [lysosome] | several | - | - | -
MAR00796 | SM pool [cytosol] → SM pool [lysosome] | several | - | - | - Closed in the default model.
MAR05249 | SM pool [lysosome] → SM pool [endoplasmic reticulum] | several | - | - | -
MAR00771 | SM pool [cytosol] ⇌ SM pool [endoplasmic reticulum] | several | - | - | -
MAR00798 | sphingosine [cytosol] ⇌ sphingosine [lysosome] | several | - | - | -
MAR00802 | globotriaosylceramide [cytosol] ⇌ globotriaosylceramide [lysosome] | several | - | - | -
MAR00831 | GM1 [cytosol] → GM1 [lysosome] | several | - | - | - Closed in the default model.
MAR00913 | psychosine [cytosol] → psychosine [lysosome] | several | - | - | - Closed in the default model.
MAR00929 | PAPS [cytosol] → PAPS [lysosome] | several | - | - | - Closed in the default model.
MAR02087 | 4-hydroxy-17beta-estradiol [cytosol] → 4-hydroxy-17beta-estradiol [lysosome] | several | - | - | - Closed in the default model.
MAR02090 | 17beta-estradiol-3,4-semiquinone [cytosol] → 17beta-estradiol-3,4-semiquinone [lysosome] | several | - | - | - Closed in the default model.
MAR02101 | 17beta-estradiol-2,3-semiquinone [cytosol] → 17beta-estradiol-2,3-semiquinone [lysosome] | several | - | - | - Closed in the default model.
MAR03987 | chitobiose [extracellular] → chitobiose [lysosome] | several | - | - | 17267599 Closed in the default model.
MAR04887 | H2O [cytosol] → H2O [lysosome] | several | - | - | 3888072, 4684694
MAR04907 | ADP [lysosome] + ATP [cytosol] → ADP [cytosol] + ATP [lysosome] | several | - | NME1-NME2 or NME3 or NME4 or NME5 or NME7 or AK9 or NME6 or NME1 or NME2 | 1459, 18406340, 8132483, 14598172
MAR04962 | N-acetylglucosamine [lysosome] → N-acetylglucosamine [cytosol] | several | - | - | 3988731, 6706970, 7050120
MAR04960 | N-acetylglucosamine [cytosol] → N-acetylglucosamine [endoplasmic reticulum] | several | - | - | 3988731, 6706970, 7050120 Closed in the default model.
MAR05047 | Pi [lysosome] → Pi [cytosol] | several | - | SLC25A19 | 8691743
MAR05048 | arginine [lysosome] → arginine [cytosol] | several | - | SLC36A1 | 17466261, 7718542, 10049700, 10072483, 10391915, 10574970, 11004451, 11311135, 11389679, 11557028, 11564694, 11742812, 11827462, 12117417, 12824232, 14574404, 14770310, 7690540, 9751058, 9759917, 12883891, 16288981, 1904693, 4424190, 6432599, 9868191, 15465786, 16082501
MAR05049 | asparagine [lysosome] → asparagine [cytosol] | several | - | SLC36A1 | 11452978
MAR05050 | aspartate [lysosome] → aspartate [cytosol] | several | - | SLC36A1 | -
MAR05051 | cysteine [lysosome] → cysteine [cytosol] | several | - | SLC36A1 | 911815
MAR05052 | glutamine [lysosome] → glutamine [cytosol] | several | - | SLC36A1 | 11311135, 11742806, 15280038, 16785209, 9829974
MAR05053 | glycine [lysosome] → glycine [cytosol] | several | - | SLC36A1 | 16171773, 911815 Closed in the default model.
MAR05054 | histidine [lysosome] → histidine [cytosol] | several | - | SLC36A1 | 14770310, 11004451, 15465786, 16082501, 17466261, 7718542, 10049700, 10072483, 10391915, 10574970, 11311135, 11389679, 11557028, 11564694, 11742812, 11827462, 12117417, 12824232, 14574404, 7690540, 9751058, 9759917, 12883891, 16288981, 1904693, 4424190, 6432599, 9868191 Closed in the default model.
MAR05055 | leucine [lysosome] → leucine [cytosol] | several | - | SLC36A1 | 911815, 12930836, 16288981
MAR05056 | lysine [lysosome] → lysine [cytosol] | several | - | SLC36A1 | 17466261, 7718542, 10049700, 10072483, 10391915, 10574970, 11004451, 11311135, 11389679, 11557028, 11564694, 11742812, 11827462, 12117417, 12824232, 14574404, 14770310, 7690540, 9751058, 9759917, 12883891, 16288981, 1904693, 4424190, 6432599, 9868191, 15465786, 16082501
MAR05057 | methionine [lysosome] → methionine [cytosol] | several | - | SLC36A1 | 12930836, 16288981, 911815, 10049700, 10574970, 11389679, 11557028, 11564694, 12824232, 14574404
MAR05058 | phenylalanine [lysosome] → phenylalanine [cytosol] | several | - | SLC36A1 | 10049700, 10574970, 11389679, 11557028, 11564694, 12824232, 14574404
MAR05059 | proline [lysosome] → proline [cytosol] | several | - | SLC36A1 | 11004451, 911815 Closed in the default model.
MAR05060 | serine [lysosome] → serine [cytosol] | several | - | SLC36A1 | 11004451, 911815
MAR05061 | tryptophan [lysosome] → tryptophan [cytosol] | several | - | SLC36A1 | -
MAR05062 | tyrosine [lysosome] → tyrosine [cytosol] | several | - | OCA2 or SLC36A1 | 12930836, 16288981, 911815, 10049700, 10574970, 11389679, 11557028, 11564694, 12824232, 14574404
MAR05063 | valine [lysosome] → valine [cytosol] | several | - | SLC36A1 | -
MAR05064 | alanine [lysosome] → alanine [cytosol] | several | - | SLC36A1 | 4684694, 911815 Closed in the default model.
MAR05065 | isoleucine [lysosome] → isoleucine [cytosol] | several | - | SLC36A1 | 11004451, 11078698, 11311135, 11742806, 16785209, 911815
MAR05066 | threonine [lysosome] → threonine [cytosol] | several | - | SLC36A1 | 911815
MAR05067 | glutamate [lysosome] → glutamate [cytosol] | several | - | SLC36A1 | -
MAR05226 | GM2A [cytosol] → GM2A [lysosome] | several | - | - | - Closed in the default model.
MAR05228 | apocytochrome-C [cytosol] → apocytochrome-C [lysosome] | several | - | - | - Closed in the default model.
MAR05230 | LPL [cytosol] → LPL [lysosome] | several | - | - | - Closed in the default model.
MAR07199 | [protein]-L-serine [cytosol] → [protein]-L-serine [lysosome] | several | - | - | - Closed in the default model.
MAR07198 | [protein]-L-serine [lysosome] ⇌ [protein]-L-serine [endoplasmic reticulum] | several | - | - | -
MAR07432 | [protein]-L-serine [Golgi apparatus] ⇌ [protein]-L-serine [lysosome] | several | - | - | -
MAR07252 | D-xylose [lysosome] → D-xylose [cytosol] | several | - | - | -
MAR08867 | D-xylose [cytosol] ⇌ D-xylose [extracellular] | several | - | SLC2A3 | -
MAR07283 | [protein]-L-asparagine [cytosol] → [protein]-L-asparagine [lysosome] | several | - | - | - Closed in the default model.
MAR07284 | [protein]-L-asparagine [lysosome] ⇌ [protein]-L-asparagine [endoplasmic reticulum] | several | - | - | -
MAR07430 | mannose [lysosome] → mannose [cytosol] | several | - | - | -
MAR04973 | mannose [cytosol] ⇌ mannose [extracellular] | several | - | SLC2A3 or SLC2A1 or SLC2A2 | 12750891
MAR04975 | mannose [extracellular] + Na+ [extracellular] → mannose [cytosol] + Na+ [cytosol] | several | - | SLC5A9 | - Closed in the default model.
MAR07470 | UDP-N-acetyl-D-galactosamine [cytosol] → UDP-N-acetyl-D-galactosamine [lysosome] | several | - | - | - Closed in the default model.
MAR07711 | AMP [cytosol] → AMP [lysosome] | several | - | - | - Closed in the default model.
MAR07720 | CMP [cytosol] → CMP [lysosome] | several | - | - | - Closed in the default model.
MAR07724 | dTMP [cytosol] → dTMP [lysosome] | several | - | - | - Closed in the default model.
MAR07730 | CoA [cytosol] → CoA [lysosome] | several | - | - | - Closed in the default model.
MAR07732 | dephospho-CoA [cytosol] → dephospho-CoA [lysosome] | several | - | - | - Closed in the default model.
MAR07762 | H2O2 [cytosol] → H2O2 [lysosome] | several | - | - | - Closed in the default model.
MAR07799 | ATP [cytosol] + 3 H+ [cytosol] + H2O [cytosol] → ADP [cytosol] + 4 H+ [lysosome] + Pi [cytosol] | several | - | ATP6V0A1 or ATP6V1H or ATP6AP1 or ATP6V0A4 or TCIRG1 or ATP6V0B or ATP6V0D2 or ATP6V0D1 or ATP6V0A2 or ATP6V0C | - Closed in the default model.
MAR07907 | de-Fuc form of PA6 [extracellular] → de-Fuc form of PA6 [lysosome] | several | - | - | -
MAR07927 | 10-formyl-THF [cytosol] ⇌ 10-formyl-THF [lysosome] | several | - | - | -
MAR08118 | pentaglutamyl-folate(DHF) [cytosol] → pentaglutamyl-folate(DHF) [lysosome] | several | - | - | - Closed in the default model.
MAR08131 | dihydrofolate [cytosol] ⇌ dihydrofolate [lysosome] | several | - | - | -
MAR08196 | beta-GalNAc-globoside [cytosol] → beta-GalNAc-globoside [lysosome] | several | - | - | - Closed in the default model.
MAR08200 | alpha-GalNAc-globoside [cytosol] → alpha-GalNAc-globoside [lysosome] | several | - | - | - Closed in the default model.
MAR08203 | globoside [cytosol] → globoside [lysosome] | several | - | - | - Closed in the default model.
MAR08208 | sulfatide galactocerebroside [cytosol] ⇌ sulfatide galactocerebroside [lysosome] | several | - | - | -
MAR08216 | digalactosylceramide [cytosol] ⇌ digalactosylceramide [lysosome] | several | - | - | -
MAR08370 | N-acetylgalactosamine [lysosome] → N-acetylgalactosamine [cytosol] | several | - | - | -
MAR08193 | N-acetylgalactosamine [cytosol] → N-acetylgalactosamine [Golgi apparatus] | several | - | - | - Closed in the default model.
MAR11322: N-Acetylgalactosamine Export | N-acetylgalactosamine [cytosol] → N-acetylgalactosamine [extracellular] | several | - | - | 25901891
MAR08588 | maltose [cytosol] → maltose [lysosome] | several | - | - | - Closed in the default model.
MAR08590 | maltotriose [cytosol] → maltotriose [lysosome] | several | - | - | - Closed in the default model.
MAR08753 | methanol [cytosol] → methanol [lysosome] | several | - | - | - Closed in the default model.
MAR08765 | galactose [lysosome] → galactose [cytosol] | several | - | - | -
MAR04858 | galactose [cytosol] → galactose [extracellular] | several | - | SLC2A3 or SLC2A1 or SLC2A8 or SLC2A2 or SLC2A10 | 11780753, 11882499, 12750891, 16669350, 1701966, 3399500 Closed in the default model.
MAR08876 | galactose [extracellular] + Na+ [extracellular] → galactose [cytosol] + Na+ [cytosol] | several | - | SLC5A9 | - Closed in the default model.
MAR11410: D-Galactose Transport via Proton Symport | galactose [extracellular] + 2 H+ [extracellular] ⇌ galactose [cytosol] + 2 H+ [cytosol] | several | 2.4.1.92 | SLC5A1 | 11024018, 11034615, 12748858, 2490366, 8063771
MAR08877 | galactose [extracellular] + 2 Na+ [extracellular] → galactose [cytosol] + 2 Na+ [cytosol] | several | - | SLC5A1 | - Closed in the default model.
MAR06894: Transport of D-Galactose from Extracellular Space to Cytosol of Mucosal Cells in Small Intestine | ATP [cytosol] + galactose [extracellular] + H2O [cytosol] + 2 Na+ [extracellular] → ADP [cytosol] + galactose [cytosol] + H+ [cytosol] + 2 Na+ [cytosol] + Pi [cytosol] | several | - | SLC5A1 | 20522896, 14642859 Closed in the default model.
MAR08858 | UDP [cytosol] → UDP [lysosome] | several | - | - | - Closed in the default model.
MAR08875 | 6-deoxy-L-galactose [lysosome] → 6-deoxy-L-galactose [cytosol] | several | - | - | -
MAR08885 | glucose [lysosome] → glucose [cytosol] | several | - | - | -
MAR05029 | glucose [cytosol] ⇌ glucose [extracellular] | several | - | SLC2A3 or SLC2A9 or SLC2A1 or SLC2A11 or SLC2A8 or SLC5A2 or SLC2A5 or SLC2A12 or SLC2A6 or SLC2A2 or SLC2A14 or SLC2A4 or SLC2A7 or SLC2A10 | 11780753, 11780754, 11882499, 16314530, 16669350, 9770484
MAR05450 | glucose [extracellular] + Na+ [extracellular] → glucose [cytosol] + Na+ [cytosol] | several | - | SLC5A9 or SLC5A2 or SLC5A12 or SLC5A10 or SLC5A11 | 12748858 Closed in the default model.
MAR07675 | glucose [cytosol] ⇌ glucose [Golgi apparatus] | several | - | SLC2A1 | -
MAR05027 | glucose [cytosol] ⇌ glucose [endoplasmic reticulum] | several | - | SLC2A1 | 11780753, 11780754, 11882499, 16314530, 16669350, 9770484
MAR01377: Glucose Transport via Membrane Vesicle | glucose [endoplasmic reticulum] → glucose [extracellular] | several | 3.2.1.31 | - | 11882499 Closed in the default model.
MAR08884 | glucose [extracellular] + 2 Na+ [extracellular] → glucose [cytosol] + 2 Na+ [cytosol] | several | - | SLC5A1 | - Closed in the default model.
MAR01378: Transport of D-Glucose  via Proton Symport | glucose [extracellular] + 2 H+ [extracellular] → glucose [cytosol] + 2 H+ [cytosol] | several | 3.2.1.50 | SLC5A1 | 11024018, 11034615, 12748858, 2490366, 8063771 Closed in the default model.
MAR06895: Transport of D-Glucose from Extracellular Space to Cytosol of Mucosal Cells in Small Intestine | ATP [cytosol] + glucose [extracellular] + H2O [cytosol] + 2 Na+ [extracellular] → ADP [cytosol] + glucose [cytosol] + H+ [cytosol] + 2 Na+ [cytosol] + Pi [cytosol] | several | - | SLC5A1 | 20522896, 14642859 Closed in the default model.
MAR08908 | H+ [cytosol] + L-iduronic acid [cytosol] ⇌ H+ [lysosome] + L-iduronic acid [lysosome] | several | - | SLC17A5 | -
MAR09672 | fatty acid pool [lysosome] → fatty acid pool [cytosol] | several | - | - | -
MAR08720 | fatty acid pool [cytosol] → fatty acid pool [extracellular] | several | - | - | - Closed in the default model.
MAR10039: fatty acid pool transport (Cytosol to Peroxisome) | fatty acid pool [cytosol] ⇌ fatty acid pool [peroxisome] | several | - | - | -
MAR00612 | CDP-diacylglycerol-LD-PI pool [lysosome] → CDP-diacylglycerol-LD-PI pool [endoplasmic reticulum] | several | - | - | -
MAR04961 | N-acetylglucosamine [lysosome] → N-acetylglucosamine [endoplasmic reticulum] | several | - | - | 3988731, 6706970, 7050120 Closed in the default model.
MAR05250 | PI pool [lysosome] → PI pool [endoplasmic reticulum] | several | - | - | -
MAR00467 | PI pool [cytosol] ⇌ PI pool [endoplasmic reticulum] | several | - | - | -
MAR05251 | PC-LD pool [lysosome] → PC-LD pool [endoplasmic reticulum] | several | - | - | -
MAR00461 | PC-LD pool [cytosol] ⇌ PC-LD pool [endoplasmic reticulum] | several | - | PCTP | -
MAR05252 | PE-LD pool [lysosome] → PE-LD pool [endoplasmic reticulum] | several | - | - | -
MAR07178: Transport of Lysophosphatidylethanolamine | 2 PE-LD pool [cytosol] ⇌ 2 PE-LD pool [endoplasmic reticulum] | several | - | FABP1 | 9555061, 18511927, 9054409, 9082452, 19019918
MAR05253 | PS-LD pool [lysosome] → PS-LD pool [endoplasmic reticulum] | several | - | - | -
MAR00466 | PS-LD pool [cytosol] ⇌ PS-LD pool [endoplasmic reticulum] | several | - | - | -
MAR05255 | 2-lysolecithin pool [lysosome] → 2-lysolecithin pool [endoplasmic reticulum] | several | - | - | -
MAR00462 | 2-lysolecithin pool [cytosol] ⇌ 2-lysolecithin pool [endoplasmic reticulum] | several | - | - | -
MAR09738 | (10Z)-heptadecenoic acid [lysosome] → (10Z)-heptadecenoic acid [cytosol] | several | - | - | - Closed in the default model.
MAR09739 | (11Z,14Z)-eicosadienoic acid [lysosome] → (11Z,14Z)-eicosadienoic acid [cytosol] | several | - | - | - Closed in the default model.
MAR09740 | (11Z,14Z,17Z)-eicosatrienoic acid [lysosome] → (11Z,14Z,17Z)-eicosatrienoic acid [cytosol] | several | - | - | - Closed in the default model.
MAR09741 | (13Z)-eicosenoic acid [lysosome] → (13Z)-eicosenoic acid [cytosol] | several | - | - | - Closed in the default model.
MAR09742 | (13Z)-octadecenoic acid [lysosome] → (13Z)-octadecenoic acid [cytosol] | several | - | - | - Closed in the default model.
MAR09743 | (13Z,16Z)-docosadienoic acid [lysosome] → (13Z,16Z)-docosadienoic acid [cytosol] | several | - | - | - Closed in the default model.
MAR09744 | (4Z,7Z,10Z,13Z,16Z)-DPA [lysosome] → (4Z,7Z,10Z,13Z,16Z)-DPA [cytosol] | several | - | - | - Closed in the default model.
MAR09745 | (6Z,9Z)-octadecadienoic acid [lysosome] → (6Z,9Z)-octadecadienoic acid [cytosol] | several | - | - | - Closed in the default model.
MAR09746 | (6Z,9Z,12Z,15Z,18Z)-TPA [lysosome] → (6Z,9Z,12Z,15Z,18Z)-TPA [cytosol] | several | - | - | - Closed in the default model.
MAR09747 | (6Z,9Z,12Z,15Z,18Z,21Z)-THA [lysosome] → (6Z,9Z,12Z,15Z,18Z,21Z)-THA [cytosol] | several | - | - | - Closed in the default model.
MAR09748 | (7Z)-octadecenoic acid [lysosome] → (7Z)-octadecenoic acid [cytosol] | several | - | - | - Closed in the default model.
MAR09749 | (7Z)-tetradecenoic acid [lysosome] → (7Z)-tetradecenoic acid [cytosol] | several | - | - | - Closed in the default model.
MAR09750 | (9E)-tetradecenoic acid [lysosome] → (9E)-tetradecenoic acid [cytosol] | several | - | - | - Closed in the default model.
MAR09751 | (9Z,12Z,15Z,18Z)-TTA [lysosome] → (9Z,12Z,15Z,18Z)-TTA [cytosol] | several | - | - | - Closed in the default model.
MAR09752 | (9Z,12Z,15Z,18Z,21Z)-TPA [lysosome] → (9Z,12Z,15Z,18Z,21Z)-TPA [cytosol] | several | - | - | - Closed in the default model.
MAR09753 | 10,13,16,19-docosatetraenoic acid [lysosome] → 10,13,16,19-docosatetraenoic acid [cytosol] | several | - | - | - Closed in the default model.
MAR09754 | 10,13,16-docosatriynoic acid [lysosome] → 10,13,16-docosatriynoic acid [cytosol] | several | - | - | - Closed in the default model.
MAR09755 | 12,15,18,21-tetracosatetraenoic acid [lysosome] → 12,15,18,21-tetracosatetraenoic acid [cytosol] | several | - | - | - Closed in the default model.
MAR09756 | 13,16,19-docosatrienoic acid [lysosome] → 13,16,19-docosatrienoic acid [cytosol] | several | - | - | - Closed in the default model.
MAR09757 | 7-palmitoleic acid [lysosome] → 7-palmitoleic acid [cytosol] | several | - | - | - Closed in the default model.
MAR09758 | 8,11-eicosadienoic acid [lysosome] → 8,11-eicosadienoic acid [cytosol] | several | - | - | - Closed in the default model.
MAR09759 | 9-eicosenoic acid [lysosome] → 9-eicosenoic acid [cytosol] | several | - | - | - Closed in the default model.
MAR09760 | 9-heptadecylenic acid [lysosome] → 9-heptadecylenic acid [cytosol] | several | - | - | - Closed in the default model.
MAR09761 | adrenic acid [lysosome] → adrenic acid [cytosol] | several | - | - | - Closed in the default model.
MAR09762 | arachidonate [lysosome] → arachidonate [cytosol] | several | - | - | - Closed in the default model.
MAR09763 | behenic acid [lysosome] → behenic acid [cytosol] | several | - | - | - Closed in the default model.
MAR09764 | cerotic acid [lysosome] → cerotic acid [cytosol] | several | - | - | - Closed in the default model.
MAR09765 | cis-cetoleic acid [lysosome] → cis-cetoleic acid [cytosol] | several | - | - | - Closed in the default model.
MAR09766 | cis-erucic acid [lysosome] → cis-erucic acid [cytosol] | several | - | - | - Closed in the default model.
MAR09767 | cis-gondoic acid [lysosome] → cis-gondoic acid [cytosol] | several | - | - | - Closed in the default model.
MAR09768 | cis-vaccenic acid [lysosome] → cis-vaccenic acid [cytosol] | several | - | - | - Closed in the default model.
MAR09769 | DHA [lysosome] → DHA [cytosol] | several | - | - | - Closed in the default model.
MAR09770 | dihomo-gamma-linolenate [lysosome] → dihomo-gamma-linolenate [cytosol] | several | - | - | - Closed in the default model.
MAR09771 | DPA [lysosome] → DPA [cytosol] | several | - | - | - Closed in the default model.
MAR09772 | eicosanoate [lysosome] → eicosanoate [cytosol] | several | - | - | - Closed in the default model.
MAR09773 | elaidate [lysosome] → elaidate [cytosol] | several | - | - | - Closed in the default model.
MAR09774 | EPA [lysosome] → EPA [cytosol] | several | - | - | - Closed in the default model.
MAR09775 | gamma-linolenate [lysosome] → gamma-linolenate [cytosol] | several | - | - | - Closed in the default model.
MAR09776 | henicosanoic acid [lysosome] → henicosanoic acid [cytosol] | several | - | - | - Closed in the default model.
MAR09777 | lauric acid [lysosome] → lauric acid [cytosol] | several | - | - | - Closed in the default model.
MAR09778 | lignocerate [lysosome] → lignocerate [cytosol] | several | - | - | - Closed in the default model.
MAR09779 | linoleate [lysosome] → linoleate [cytosol] | several | - | - | - Closed in the default model.
MAR09780 | linolenate [lysosome] → linolenate [cytosol] | several | - | - | - Closed in the default model.
MAR09781 | margaric acid [lysosome] → margaric acid [cytosol] | several | - | - | - Closed in the default model.
MAR09782 | mead acid [lysosome] → mead acid [cytosol] | several | - | - | - Closed in the default model.
MAR09783 | myristic acid [lysosome] → myristic acid [cytosol] | several | - | - | - Closed in the default model.
MAR09784 | nervonic acid [lysosome] → nervonic acid [cytosol] | several | - | - | - Closed in the default model.
MAR00339 | ATP [cytosol] + H2O [cytosol] + nervonic acid [cytosol] → ADP [cytosol] + H+ [cytosol] + nervonic acid [extracellular] + Pi [cytosol] | several | - | ABCA1 | - Closed in the default model.
MAR00336 | nervonic acid [extracellular] → nervonic acid [cytosol] | several | - | SLC27A6 or FABP3 or SLC27A1 or CD36 or SLC27A3 or FABP2 or FABP1 or FABP7 or FABP5 or SLC27A4 or FABP6 or FABP4 or FABP12 or FABP9 | -
MAR08947 | Na+ [extracellular] + nervonic acid [extracellular] → Na+ [cytosol] + nervonic acid [cytosol] | several | 6.2.1.- | SLC27A6 or SLC27A1 or SLC27A3 or SLC27A4 | - Closed in the default model.
MAR11581: Transport of 15-Tetracosenoate, Diffusion | ATP [cytosol] + H2O [cytosol] + nervonic acid [extracellular] → ADP [cytosol] + H+ [cytosol] + nervonic acid [cytosol] + Pi [cytosol] | several | - | SLC27A5 or SLC27A6 or SLC27A1 or SLC27A2 or SLC27A3 or SLC27A4 | 16868315, 17901542, 16357361, 17495600 Closed in the default model.
MAR09785 | nonadecylic acid [lysosome] → nonadecylic acid [cytosol] | several | - | - | - Closed in the default model.
MAR00281 | ATP [cytosol] + H2O [cytosol] + nonadecylic acid [cytosol] → ADP [cytosol] + H+ [cytosol] + nonadecylic acid [extracellular] + Pi [cytosol] | several | - | ABCA1 | - Closed in the default model.
MAR00278 | nonadecylic acid [extracellular] → nonadecylic acid [cytosol] | several | - | SLC27A6 or FABP3 or SLC27A1 or CD36 or SLC27A3 or FABP2 or FABP1 or FABP7 or FABP5 or SLC27A4 or FABP6 or FABP4 or FABP12 or FABP9 | - Closed in the default model.
MAR09786 | oleate [lysosome] → oleate [cytosol] | several | - | - | - Closed in the default model.
MAR00265 | ATP [cytosol] + H2O [cytosol] + oleate [cytosol] → ADP [cytosol] + H+ [cytosol] + oleate [extracellular] + Pi [cytosol] | several | - | ABCA1 | 16858612
MAR00262 | oleate [extracellular] → oleate [cytosol] | several | - | SLC27A6 or FABP3 or SLC27A1 or CD36 or SLC27A3 or FABP2 or FABP1 or FABP7 or FABP5 or SLC27A4 or FABP6 or FABP4 or FABP12 or FABP9 | 12883891, 12856180, 11023036, 1554704, 18021224, 4553030, 793184, 8725559, 8781017, 12739169 Closed in the default model.
MAR07155: Transport of Octadecenoyl Coeznyme A into the Enterocytes | 2 oleate [cytosol] → 2 oleate [endoplasmic reticulum] | several | - | FABP1 | 9555061, 18511927, 9054409, 9082452, 19019918 Closed in the default model.
MAR08940 | Na+ [extracellular] + oleate [extracellular] → Na+ [cytosol] + oleate [cytosol] | several | 6.2.1.- | SLC27A6 or SLC27A1 or SLC27A3 or SLC27A4 | - Closed in the default model.
MAR07156: Uptake of Octadecenoate | ATP [cytosol] + CoA [cytosol] + oleate [extracellular] → AMP [cytosol] + oleoyl-CoA [cytosol] + PPi [cytosol] | several | - | SLC27A4 | 10518211, 20086080, 12856180, 26635907 Closed in the default model.
MAR01562: Fatty Acid Intracellular Transport | oleoyl-CoA [cytosol] ⇌ oleoyl-CoA [peroxisome] | several | - | - | -
MAR02377: Postulated Transport Reaction | oleoyl-CoA [cytosol] ⇌ oleoyl-CoA [mitochondria] | several | 2.3.1.86 | - | -
MAR09787 | omega-3-arachidonic acid [lysosome] → omega-3-arachidonic acid [cytosol] | several | - | - | - Closed in the default model.
MAR00359 | ATP [cytosol] + H2O [cytosol] + omega-3-arachidonic acid [cytosol] → ADP [cytosol] + H+ [cytosol] + omega-3-arachidonic acid [extracellular] + Pi [cytosol] | several | - | ABCA1 | - Closed in the default model.
MAR00356 | omega-3-arachidonic acid [extracellular] → omega-3-arachidonic acid [cytosol] | several | - | SLC27A6 or FABP3 or SLC27A1 or CD36 or SLC27A3 or FABP2 or FABP1 or FABP7 or FABP5 or SLC27A4 or FABP6 or FABP4 or FABP12 or FABP9 | -
MAR09788 | palmitate [lysosome] → palmitate [cytosol] | several | - | - | - Closed in the default model.
MAR09789 | palmitolate [lysosome] → palmitolate [cytosol] | several | - | - | - Closed in the default model.
MAR09790 | pentadecylic acid [lysosome] → pentadecylic acid [cytosol] | several | - | - | - Closed in the default model.
MAR00215 | ATP [cytosol] + H2O [cytosol] + pentadecylic acid [cytosol] → ADP [cytosol] + H+ [cytosol] + pentadecylic acid [extracellular] + Pi [cytosol] | several | - | ABCA1 | - Closed in the default model.
MAR00212 | pentadecylic acid [extracellular] → pentadecylic acid [cytosol] | several | - | SLC27A6 or FABP3 or SLC27A1 or CD36 or SLC27A3 or FABP2 or FABP1 or FABP7 or FABP5 or SLC27A4 or FABP6 or FABP4 or FABP12 or FABP9 | -
MAR09791 | physeteric acid [lysosome] → physeteric acid [cytosol] | several | - | - | - Closed in the default model.
MAR00211 | ATP [cytosol] + H2O [cytosol] + physeteric acid [cytosol] → ADP [cytosol] + H+ [cytosol] + physeteric acid [extracellular] + Pi [cytosol] | several | - | ABCA1 | -
MAR00208 | physeteric acid [extracellular] → physeteric acid [cytosol] | several | - | SLC27A6 or FABP3 or SLC27A1 or CD36 or SLC27A3 or FABP2 or FABP1 or FABP7 or FABP5 or SLC27A4 or FABP6 or FABP4 or FABP12 or FABP9 | - Closed in the default model.
MAR09792 | stearate [lysosome] → stearate [cytosol] | several | - | - | - Closed in the default model.
MAR00253 | ATP [cytosol] + H2O [cytosol] + stearate [cytosol] → ADP [cytosol] + H+ [cytosol] + Pi [cytosol] + stearate [extracellular] | several | - | ABCA1 | 16858612
MAR00248 | stearate [extracellular] → stearate [cytosol] | several | - | SLC27A6 or FABP3 or SLC27A1 or CD36 or SLC27A3 or FABP2 or FABP1 or FABP7 or FABP5 or SLC27A4 or FABP6 or FABP4 or FABP12 or FABP9 | 12883891, 12856180, 11023036, 1554704, 18021224, 4553030, 793184, 8725559, 8781017, 12739169 Closed in the default model.
MAR08941 | Na+ [extracellular] + stearate [extracellular] → Na+ [cytosol] + stearate [cytosol] | several | 6.2.1.- | SLC27A6 or SLC27A1 or SLC27A3 or SLC27A4 | - Closed in the default model.
MAR08983: Uptake of Octadecanoate (N-C18:0) | ATP [cytosol] + CoA [cytosol] + stearate [extracellular] → AMP [cytosol] + PPi [cytosol] + stearoyl-CoA [cytosol] | several | - | - | 10518211, 20086080, 12856180, 26635907 Closed in the default model.
MAR01719: Fatty Acid Intracellular Transport | stearoyl-CoA [cytosol] → stearoyl-CoA [peroxisome] | several | 2.4.99.7 | - | - Closed in the default model.
MAR06812: Transport of Stearoyl Coenzyme A from Cytosol to Peroxisomes | ATP [cytosol] + H2O [cytosol] + stearoyl-CoA [cytosol] → ADP [cytosol] + H+ [cytosol] + Pi [cytosol] + stearoyl-CoA [peroxisome] | several | - | ABCD1 | - Closed in the default model.
MAR09793 | stearidonic acid [lysosome] → stearidonic acid [cytosol] | several | - | SLC27A5 | - Closed in the default model.
MAR00355 | ATP [cytosol] + H2O [cytosol] + stearidonic acid [cytosol] → ADP [cytosol] + H+ [cytosol] + Pi [cytosol] + stearidonic acid [extracellular] | several | - | ABCA1 | - Closed in the default model.
MAR00352 | stearidonic acid [extracellular] → stearidonic acid [cytosol] | several | - | SLC27A6 or FABP3 or SLC27A1 or CD36 or SLC27A3 or FABP2 or FABP1 or FABP7 or FABP5 or SLC27A4 or FABP6 or FABP4 or FABP12 or FABP9 | -
MAR09794 | tricosanoic acid [lysosome] → tricosanoic acid [cytosol] | several | - | - | - Closed in the default model.
MAR00329 | ATP [cytosol] + H2O [cytosol] + tricosanoic acid [cytosol] → ADP [cytosol] + H+ [cytosol] + Pi [cytosol] + tricosanoic acid [extracellular] | several | - | ABCA1 | -
MAR00326 | tricosanoic acid [extracellular] → tricosanoic acid [cytosol] | several | - | SLC27A6 or FABP3 or SLC27A1 or CD36 or SLC27A3 or FABP2 or FABP1 or FABP7 or FABP5 or SLC27A4 or FABP6 or FABP4 or FABP12 or FABP9 | - Closed in the default model.
MAR09795 | tridecylic acid [lysosome] → tridecylic acid [cytosol] | several | - | - | - Closed in the default model.
MAR00194 | ATP [cytosol] + H2O [cytosol] + tridecylic acid [cytosol] → ADP [cytosol] + H+ [cytosol] + Pi [cytosol] + tridecylic acid [extracellular] | several | - | ABCA1 | - Closed in the default model.
MAR00191 | tridecylic acid [extracellular] → tridecylic acid [cytosol] | several | - | SLC27A6 or FABP3 or SLC27A1 or CD36 or SLC27A3 or FABP2 or FABP1 or FABP7 or FABP5 or SLC27A4 or FABP6 or FABP4 or FABP12 or FABP9 | - Closed in the default model.
MAR09796 | ximenic acid [lysosome] → ximenic acid [cytosol] | several | - | - | - Closed in the default model.
MAR00347 | ATP [cytosol] + H2O [cytosol] + ximenic acid [cytosol] → ADP [cytosol] + H+ [cytosol] + Pi [cytosol] + ximenic acid [extracellular] | several | - | ABCA1 | - Closed in the default model.
MAR00344 | ximenic acid [extracellular] → ximenic acid [cytosol] | several | - | SLC27A6 or FABP3 or SLC27A1 or CD36 or SLC27A3 or FABP2 or FABP1 or FABP7 or FABP5 or SLC27A4 or FABP6 or FABP4 or FABP12 or FABP9 | - Closed in the default model.
MAR00731 | ceramide pool [cytosol] → ceramide pool [Golgi apparatus] | several | - | CERT1 | - Closed in the default model.
MAR00732 | CoA [cytosol] ⇌ CoA [Golgi apparatus] | several | - | - | -
MAR00918 | UDP-galactose [cytosol] + UMP [Golgi apparatus] ⇌ UDP-galactose [Golgi apparatus] + UMP [cytosol] | several | - | SLC35A3 or SLC35D2 or SLC35B4 or SLC35D2-HSD17B3 | -
MAR07715 | UMP [cytosol] → UMP [lysosome] | several | - | - | - Closed in the default model.
MAR07204 | UDP-glucuronate [cytosol] + UMP [Golgi apparatus] ⇌ UDP-glucuronate [Golgi apparatus] + UMP [cytosol] | several | - | - | -
MAR07433 | UDP-N-acetyl-D-galactosamine [cytosol] + UMP [Golgi apparatus] ⇌ UDP-N-acetyl-D-galactosamine [Golgi apparatus] + UMP [cytosol] | several | - | SLC35A2 | -
MAR07434 | UDP-N-acetylglucosamine [cytosol] + UMP [Golgi apparatus] ⇌ UDP-N-acetylglucosamine [Golgi apparatus] + UMP [cytosol] | several | - | SLC35D2 or SLC35D2-HSD17B3 | -
MAR04879 | UDP-glucose [cytosol] + UMP [endoplasmic reticulum] ⇌ UDP-glucose [endoplasmic reticulum] + UMP [cytosol] | several | - | - | 9759482
MAR04880 | UDP-glucuronate [cytosol] + UMP [endoplasmic reticulum] ⇌ UDP-glucuronate [endoplasmic reticulum] + UMP [cytosol] | several | - | SLC35D1 | 9759482
MAR08859 | UMP [cytosol] → UMP [endoplasmic reticulum] | several | - | - | - Closed in the default model.
MAR04881 | UDP-N-acetylglucosamine [cytosol] + UMP [endoplasmic reticulum] → UDP-N-acetylglucosamine [endoplasmic reticulum] + UMP [cytosol] | several | - | SLC35D2 or SLC35D2-HSD17B3 | 12759756, 17466261, 9759482
MAR06385 | UDP-galactose [cytosol] + UMP [endoplasmic reticulum] → UDP-galactose [endoplasmic reticulum] + UMP [cytosol] | several | - | SLC35A2 | 12759756
MAR04892 | H2O [cytosol] ⇌ H2O [Golgi apparatus] | several | - | - | -
MAR04955 | disialyl-T antigen [Golgi apparatus] → disialyl-T antigen [cytosol] | several | - | - | - Closed in the default model.
MAR07173 | disialyl-T antigen [cytosol] → disialyl-T antigen [extracellular] | several | - | - | - Closed in the default model.
MAR07201 | Xyl-L-Ser-[protein] [endoplasmic reticulum] → Xyl-L-Ser-[protein] [Golgi apparatus] | several | - | - | -
MAR07431 | [protein]-L-serine [cytosol] ⇌ [protein]-L-serine [Golgi apparatus] | several | - | - | -
MAR07437 | sialyl-Tn antigen [Golgi apparatus] → sialyl-Tn antigen [cytosol] | several | - | - | - Closed in the default model.
MAR07184 | sialyl-Tn antigen [cytosol] → sialyl-Tn antigen [extracellular] | several | - | - | - Closed in the default model.
MAR07693 | CMP [Golgi apparatus] + CMP-N-acetylneuraminate [cytosol] ⇌ CMP [cytosol] + CMP-N-acetylneuraminate [Golgi apparatus] | several | - | SLC35A1 | -
MAR07740 | PAPS [cytosol] ⇌ PAPS [Golgi apparatus] | several | - | SLC35B2 | -
MAR07743 | GDP [cytosol] + H+ [cytosol] ⇌ GDP [Golgi apparatus] + H+ [Golgi apparatus] | several | - | KPNA6 or XPO7 or XPO6 | -
MAR07793 | H+ [cytosol] → H+ [Golgi apparatus] | several | - | - | - Closed in the default model.
MAR08084 | cGMP [cytosol] → cGMP [Golgi apparatus] | several | - | - | - Closed in the default model.
MAR08086 | cAMP [cytosol] → cAMP [Golgi apparatus] | several | - | - | - Closed in the default model.
MAR08146 | glucosylceramide pool [cytosol] → glucosylceramide pool [Golgi apparatus] | several | - | CERT1 | - Closed in the default model.
MAR08153 | gal-glcnac-gal-globoside [cytosol] → gal-glcnac-gal-globoside [Golgi apparatus] | several | - | - | - Closed in the default model.
MAR08157 | sialyl(1,3)-sialyl(2,6)-galactosylgloboside [cytosol] → sialyl(1,3)-sialyl(2,6)-galactosylgloboside [Golgi apparatus] | several | - | - | - Closed in the default model.
MAR08160 | sialyl(2,3)-sialyl(2,6)-galactosylgloboside [cytosol] → sialyl(2,3)-sialyl(2,6)-galactosylgloboside [Golgi apparatus] | several | - | - | - Closed in the default model.
MAR08163 | disialylgalactosylgloboside [cytosol] → disialylgalactosylgloboside [Golgi apparatus] | several | - | - | - Closed in the default model.
MAR08195 | beta-GalNAc-globoside [cytosol] → beta-GalNAc-globoside [Golgi apparatus] | several | - | - | - Closed in the default model.
MAR08199 | alpha-GalNAc-globoside [cytosol] → alpha-GalNAc-globoside [Golgi apparatus] | several | - | - | - Closed in the default model.
MAR08205 | D-galactosyl-N-acylsphingosine [cytosol] ⇌ D-galactosyl-N-acylsphingosine [Golgi apparatus] | several | - | - | -
MAR08207 | sulfatide galactocerebroside [cytosol] ⇌ sulfatide galactocerebroside [Golgi apparatus] | several | - | - | -
MAR08213 | digalactosylceramidesulfate [cytosol] → digalactosylceramidesulfate [Golgi apparatus] | several | - | - | - Closed in the default model.
MAR08215 | digalactosylceramide [cytosol] → digalactosylceramide [Golgi apparatus] | several | - | - | - Closed in the default model.
MAR08222 | fucosyl-galactosylgloboside [cytosol] → fucosyl-galactosylgloboside [Golgi apparatus] | several | - | - | - Closed in the default model.
MAR08230 | 9-O-acetylated-GD3 [cytosol] ⇌ 9-O-acetylated-GD3 [Golgi apparatus] | several | - | - | -
MAR08232 | 9-O-acetylated-GT3 [cytosol] → 9-O-acetylated-GT3 [Golgi apparatus] | several | - | - | - Closed in the default model.
MAR08241 | SM pool [cytosol] → SM pool [Golgi apparatus] | several | - | - | - Closed in the default model.
MAR12084: Vesicle Transport of Sphingomyelin from Golgi to Extracellular | SM pool [Golgi apparatus] → SM pool [extracellular] | several | - | - | - Closed in the default model.
MAR12085: Endocytosis of Sphingomyelin | ATP [lysosome] + H2O [lysosome] + SM pool [extracellular] → ADP [lysosome] + H+ [lysosome] + Pi [lysosome] + SM pool [lysosome] | several | - | - | - Closed in the default model.
MAR08252 | galgalgalthcrm heparan sulfate [cytosol] → galgalgalthcrm heparan sulfate [Golgi apparatus] | several | - | - | - Closed in the default model.
MAR08265 | fucacgalfucgalacglcgalgluside heparan sulfate [cytosol] → fucacgalfucgalacglcgalgluside heparan sulfate [Golgi apparatus] | several | - | - | - Closed in the default model.
MAR08269 | fucgalfucgalacglcgalgluside heparan sulfate [cytosol] → fucgalfucgalacglcgalgluside heparan sulfate [Golgi apparatus] | several | - | - | - Closed in the default model.
MAR08272 | glycolipid [cytosol] → glycolipid [Golgi apparatus] | several | - | - | - Closed in the default model.
MAR08282 | galfuc12gal14acglcgalgluside heparan sulfate [cytosol] → galfuc12gal14acglcgalgluside heparan sulfate [Golgi apparatus] | several | - | - | - Closed in the default model.
MAR08289 | type III A glycolipid [cytosol] → type III A glycolipid [Golgi apparatus] | several | - | - | - Closed in the default model.
MAR08296 | type IIIAb [cytosol] → type IIIAb [Golgi apparatus] | several | - | - | - Closed in the default model.
MAR08299 | galfucgalacglcgal14acglcgalgluside heparan sulfate [cytosol] → galfucgalacglcgal14acglcgalgluside heparan sulfate [Golgi apparatus] | several | - | - | - Closed in the default model.
MAR01340: Blood Group Intracellular Transport | galfucgalacglcgal14acglcgalgluside heparan sulfate [Golgi apparatus] → G00083 [cytosol] | several | 3.2.1.23 | - | - Closed in the default model.
MAR09646 | G00083 [cytosol] → G00083 [extracellular] | several | - | - | - Closed in the default model.
MAR08303 | galgalfucfucgalacglcgalacglcgal14acglcgalgluside heparan sulfate [cytosol] → galgalfucfucgalacglcgalacglcgal14acglcgalgluside heparan sulfate [Golgi apparatus] | several | - | - | - Closed in the default model.
MAR08310 | fucfucfucgalacglc13galacglcgal14acglcgalgluside heparan sulfate [cytosol] ⇌ fucfucfucgalacglc13galacglcgal14acglcgalgluside heparan sulfate [Golgi apparatus] | several | - | - | -
MAR08312 | fucfuc132galacglcgal14acglcgalgluside heparan sulfate [cytosol] → fucfuc132galacglcgal14acglcgalgluside heparan sulfate [Golgi apparatus] | several | - | - | - Closed in the default model.
MAR08314 | fucfucfucgalacglcgal14acglcgalgluside heparan sulfate [cytosol] → fucfucfucgalacglcgal14acglcgalgluside heparan sulfate [Golgi apparatus] | several | - | - | - Closed in the default model.